Transport, extracellular in Bacillus cereus HuA2 9 (part 1 of 2)
Subsystem of AGORA2 Bacillus cereus HuA2 9, a genome-scale metabolic model of Bacillus cereus HuA2 9, version 2.01. It holds 184 reactions and 256 genes.

1. 2-Oxobutanoate transport via proton symport, reversible
   2-Oxobutanoate [extracellular space] + H+ [extracellular space] ⇌ 2-Oxobutanoate [cytosol] + H+ [cytosol]

2. 5-aminosalicylic acid permease
   5-Aminosalicylic Acid (Mesalamine) [extracellular space] ⇌ 5-Aminosalicylic Acid (Mesalamine) [cytosol]

3. 5-Fluorouracil transport via Faciliated Diffusion
   5-Fluorouracil [extracellular space] ⇌ 5-Fluorouracil [cytosol]
   Genes: 1053204.3.2151.peg

4. Transport of 4-Aminobutyrate  via Proton Symport, Reversible
   4-Aminobutanoate [extracellular space] + H+ [extracellular space] ⇌ 4-Aminobutanoate [cytosol] + H+ [cytosol]
   Genes: IG9_RS06290

5. N-Acetyl-5-Aminosalicylic Acid permease
   N-Acetyl-5-Aminosalicylic Acid [cytosol] ⇌ N-Acetyl-5-Aminosalicylic Acid [extracellular space]

6. Acetoacetate Transport via Proton Symport
   Acetoacetate [extracellular space] + H+ [extracellular space] ⇌ Acetoacetate [cytosol] + H+ [cytosol]
   Genes: IG9_RS03480

7. Acetaldehyde Reversible Transport
   Acetaldehyde [extracellular space] ⇌ Acetaldehyde [cytosol]

8. N-Acetyl-D-glucosamine transport via PEP:Pyr PTS, EC 2.7.1.69
   N-acetyl-D-glucosamine [extracellular space] + Phosphoenolpyruvate [cytosol] → N-acetyl-D-glucosamine 6-phosphate(2-) [cytosol] + Pyruvate [cytosol]
   Genes: (IG9_RS22095 or IG9_RS08255) and unknown gene and IG9_RS08245 and (IG9_RS08255 or IG9_RS22095)

9. Transport of Pyruvate Reversible via Proton Symport
   H+ [extracellular space] + Pyruvate [extracellular space] ⇌ H+ [cytosol] + Pyruvate [cytosol]

10. N-Acetylisoniazid permease
   N-Acetylisoniazid [cytosol] ⇌ N-Acetylisoniazid [extracellular space]

11. R acetoin diffusion
   (R)-Acetoin [extracellular space] ⇌ (R)-Acetoin [cytosol]

12. acetate transporter
   Acetate [extracellular space] ⇌ Acetate [cytosol]

13. Adenosine Transport Cnt3
   Adenosine [extracellular space] + H+ [extracellular space] ⇌ Adenosine [cytosol] + H+ [cytosol]

14. Adenosylcobalamin transport via ABC system
   Adenosylcobalamin [extracellular space] + ATP [cytosol] + H2O [cytosol] → Adenosylcobalamin [cytosol] + ADP [cytosol] + H+ [cytosol] + phosphate [cytosol]
   Genes: 1053204.3.2031_54.peg or 1053204.3.2032_56.peg or 1053204.3.2033_55.peg

15. 2-oxoglutarate reversible transport via symport
   2-Oxoglutarate [extracellular space] + H+ [extracellular space] ⇌ 2-Oxoglutarate [cytosol] + H+ [cytosol]
   Genes: WP_049946658.1 or IG9_RS04350

16. L-alanyl-L-aspartate transport via ABC system
   L-alanyl-L-aspartate [extracellular space] + ATP [cytosol] + H2O [cytosol] → ADP [cytosol] + L-alanyl-L-aspartate [cytosol] + H+ [cytosol] + phosphate [cytosol]
   Genes: (IG9_RS18785 or IG9_RS20015) or (IG9_RS13880 or IG9_RS20025 or IG9_RS13400 or IG9_RS20500 or IG9_RS18795) or (IG9_RS18790 or IG9_RS20020 or IG9_RS21260) or (IG9_RS28220 or IG9_RS20035 or IG9_RS01730 or IG9_RS01545 or IG9_RS20315 or IG9_RS15590 or IG9_RS05480 or IG9_RS05490 or IG9_RS05485 or IG9_RS14820 or IG9_RS18805 or IG9_RS21280)

17. L-alanyl-L-glutamine transport via ABC system
   L-alanyl-L-glutamine [extracellular space] + ATP [cytosol] + H2O [cytosol] → ADP [cytosol] + L-alanyl-L-glutamine [cytosol] + H+ [cytosol] + phosphate [cytosol]
   Genes: (IG9_RS18785 or IG9_RS20015) or (IG9_RS20500 or IG9_RS13880 or IG9_RS20025 or IG9_RS13400 or IG9_RS18795) or (IG9_RS18790 or IG9_RS20020 or IG9_RS21260) or (IG9_RS01730 or IG9_RS20035 or IG9_RS28220 or IG9_RS20315 or IG9_RS01545 or IG9_RS15590 or IG9_RS05480 or IG9_RS05490 or IG9_RS05485 or IG9_RS14820 or IG9_RS21280 or IG9_RS18805)

18. L-alanyl-L-glutamate transport via ABC system
   L-alanyl-L-glutamate [extracellular space] + ATP [cytosol] + H2O [cytosol] → ADP [cytosol] + L-alanyl-L-glutamate [cytosol] + H+ [cytosol] + phosphate [cytosol]
   Genes: (IG9_RS20015 or IG9_RS18785) or (IG9_RS20025 or IG9_RS13880 or IG9_RS13400 or IG9_RS20500 or IG9_RS18795) or (IG9_RS21260 or IG9_RS20020 or IG9_RS18790) or (IG9_RS15590 or IG9_RS05480 or IG9_RS01730 or IG9_RS20035 or IG9_RS28220 or IG9_RS01545 or IG9_RS20315 or IG9_RS18805 or IG9_RS21280 or IG9_RS05490 or IG9_RS14820 or IG9_RS05485)

19. L-alanylglycine transport via ABC system
   L-alanylglycine [extracellular space] + ATP [cytosol] + H2O [cytosol] → ADP [cytosol] + L-alanylglycine [cytosol] + H+ [cytosol] + phosphate [cytosol]
   Genes: (IG9_RS20015 or IG9_RS18785) or (IG9_RS13880 or IG9_RS20025 or IG9_RS13400 or IG9_RS20500 or IG9_RS18795) or (IG9_RS21260 or IG9_RS18790 or IG9_RS20020) or (IG9_RS05490 or IG9_RS14820 or IG9_RS05485 or IG9_RS21280 or IG9_RS18805 or IG9_RS28220 or IG9_RS01730 or IG9_RS20035 or IG9_RS01545 or IG9_RS20315 or IG9_RS15590 or IG9_RS05480)

20. L-alanyl-L-histidine transport via ABC system
   L-alanyl-L-histidine [extracellular space] + ATP [cytosol] + H2O [cytosol] → ADP [cytosol] + L-alanyl-L-histidine [cytosol] + H+ [cytosol] + phosphate [cytosol]
   Genes: (IG9_RS18785 or IG9_RS20015) or (IG9_RS20500 or IG9_RS13880 or IG9_RS20025 or IG9_RS13400 or IG9_RS18795) or (IG9_RS21260 or IG9_RS18790 or IG9_RS20020) or (IG9_RS05480 or IG9_RS15590 or IG9_RS20315 or IG9_RS01545 or IG9_RS28220 or IG9_RS01730 or IG9_RS20035 or IG9_RS21280 or IG9_RS18805 or IG9_RS05485 or IG9_RS14820 or IG9_RS05490)

21. L-alanyl-L-leucine transport via ABC system
   L-alanyl-L-leucine [extracellular space] + ATP [cytosol] + H2O [cytosol] → ADP [cytosol] + L-alanyl-L-leucine [cytosol] + H+ [cytosol] + phosphate [cytosol]
   Genes: (IG9_RS18785 or IG9_RS20015) or (IG9_RS18795 or IG9_RS20500 or IG9_RS13400 or IG9_RS13880 or IG9_RS20025) or (IG9_RS20020 or IG9_RS18790 or IG9_RS21260) or (IG9_RS15590 or IG9_RS05480 or IG9_RS20035 or IG9_RS01730 or IG9_RS28220 or IG9_RS01545 or IG9_RS20315 or IG9_RS18805 or IG9_RS21280 or IG9_RS05490 or IG9_RS05485 or IG9_RS14820)

22. Transport of Alanine via Pat4
   L-alanine [extracellular space] ⇌ L-alanine [cytosol]
   Genes: 1053204.3.4313.peg

23. L-alanyl-L-threonine transport via ABC system
   L-alanyl-L-threonine [extracellular space] + ATP [cytosol] + H2O [cytosol] → ADP [cytosol] + L-alanyl-L-threonine [cytosol] + H+ [cytosol] + phosphate [cytosol]
   Genes: (IG9_RS18785 or IG9_RS20015) or (IG9_RS13880 or IG9_RS20025 or IG9_RS13400 or IG9_RS20500 or IG9_RS18795) or (IG9_RS18790 or IG9_RS20020 or IG9_RS21260) or (IG9_RS05480 or IG9_RS15590 or IG9_RS20315 or IG9_RS01545 or IG9_RS20035 or IG9_RS01730 or IG9_RS28220 or IG9_RS21280 or IG9_RS18805 or IG9_RS14820 or IG9_RS05485 or IG9_RS05490)

24. Alanine-Sodium Symporter
   L-alanine [extracellular space] + Sodium [extracellular space] → L-alanine [cytosol] + Sodium [cytosol]
   Genes: IG9_RS21365 or IG9_RS23715 or IG9_RS23720 or IG9_RS23660 or IG9_RS01445 or IG9_RS12490

25. arbutin transport via PEP:Pyr PTS
   Arbutin [extracellular space] + Phosphoenolpyruvate [cytosol] → Arbutin 6-phosphate [cytosol] + Pyruvate [cytosol]
   Genes: IG9_RS12505 and unknown gene and IG9_RS12505 and IG9_RS08245 and IG9_RS12505

26. L-arabinose transport via ABC system, EC 3.6.3.17
   L-arabinose [extracellular space] + ATP [cytosol] + H2O [cytosol] → ADP [cytosol] + L-arabinose [cytosol] + H+ [cytosol] + phosphate [cytosol]
   Genes: IG9_RS15840

27. L arginine transport in via proton symport
   L-arginine [extracellular space] + H+ [extracellular space] → L-arginine [cytosol] + H+ [cytosol]
   Genes: IG9_RS22125 or IG9_RS21340 or IG9_RS21045

28. Y+Lat2 Utilized Transport
   L-arginine [extracellular space] + Ornithine [cytosol] ⇌ L-arginine [cytosol] + Ornithine [extracellular space]
   Genes: 1053204.3.2818.peg or 1053204.3.4167.peg or 1053204.3.4377.peg or 1053204.3.4583.peg or 1053204.3.889.peg

29. arsenobetaine transport in via ABC system
   Arsenobetaine [extracellular space] + ATP [cytosol] + H2O [cytosol] → ADP [cytosol] + Arsenobetaine [cytosol] + H+ [cytosol] + phosphate [cytosol]
   Genes: (IG9_RS26570 or IG9_RS01245 or IG9_RS13835) and (IG9_RS13840 or IG9_RS01240 or IG9_RS26565) and (IG9_RS13835 or IG9_RS01235 or IG9_RS26560)

30. arsenobetaine transport in via proton symport
   Arsenobetaine [extracellular space] + H+ [extracellular space] ⇌ Arsenobetaine [cytosol] + H+ [cytosol]
   Genes: IG9_RS24515 or IG9_RS21770

31. L-asparagine reversible transport via proton symport
   L-asparagine [extracellular space] + H+ [extracellular space] ⇌ L-asparagine [cytosol] + H+ [cytosol]

32. arsenite transport via diffusion
   arsenite [extracellular space] ⇌ arsenite [cytosol]
   Genes: (WP_016093584.1 or WP_016091920.1 or WP_016093479.1) or (IG9_RS24455 or IG9_RS04655 or IG9_RS22995)

33. Arsenate transport via permease
   arsenate [extracellular space] ⇌ arsenate [cytosol]
   Genes: (WP_016093584.1 or WP_016093479.1 or WP_016091920.1) or (IG9_RS24455 or IG9_RS22995 or IG9_RS04655)

34. L-aspartate reversible transport via proton symport
   L-aspartate [extracellular space] + H+ [extracellular space] ⇌ L-aspartate [cytosol] + H+ [cytosol]
   Genes: IG9_RS15940 or IG9_RS17570

35. Transport of (R)-3-hydroxybutanoate [extraorganism-cytosol](passive)
   (R)-3-hydroxybutyrate [extracellular space] ⇌ (R)-3-hydroxybutyrate [cytosol]
   Genes: IG9_RS14080

36. R R butanediol transport inout via diffusion reversible
   R R 2 3 Butanediol [cytosol] ⇌ R R 2 3 Butanediol [extracellular space]

37. Biotin transport via ABC system
   ATP [cytosol] + Biotin [extracellular space] + H2O [cytosol] → ADP [cytosol] + Biotin [cytosol] + H+ [cytosol] + phosphate [cytosol]
   Genes: 1053204.3.1182_16.peg or 1053204.3.4703_16.peg

38. Butyrate Transport via Proton Symport, Reversible
   Butyrate [extracellular space] + H+ [extracellular space] ⇌ Butyrate [cytosol] + H+ [cytosol]
   Genes: IG9_RS03480

39. Benzamide transport via proton symport
   Benzamide [extracellular space] + H+ [extracellular space] ⇌ Benzamide [cytosol] + H+ [cytosol]

40. beta-glucuronidase reaction product export Benzoate
   benzoate [cytosol] → benzoate [extracellular space]

41. Calcium transport via proton antiport, irreversible
   calcium(2+) [extracellular space] + H+ [cytosol] → calcium(2+) [cytosol] + H+ [extracellular space]
   Genes: WP_002139520.1 or IG9_RS22210

42. cadmium transport out via ABC system, EC 3.6.3.3, 3.6.3.46
   ATP [cytosol] + Cadmium [cytosol] + H2O [cytosol] → ADP [cytosol] + Cadmium [extracellular space] + H+ [cytosol] + phosphate [cytosol]
   Genes: IG9_RS06325 or IG9_RS22255

43. cadmium transport out via antiport, reversible
   Cadmium [cytosol] + H+ [extracellular space] + potassium [extracellular space] ⇌ Cadmium [extracellular space] + H+ [cytosol] + potassium [cytosol]
   Genes: IG9_RS06345 or IG9_RS16135

44. potassium transport via uniport reversible (facilitated diffusion)
   potassium [extracellular space] ⇌ potassium [cytosol]

45. potassium proton antiporter irreversible
   H+ [extracellular space] + potassium [cytosol] → H+ [cytosol] + potassium [extracellular space]
   Genes: IG9_RS18160 or IG9_RS18205 or (WP_016093315.1 or IG9_RS07895)

46. H+/K+ Gastric/Non-Gastric P-ATPase And ABC ATPase, EC 3.6.3.10, 3.6.3.12
   ATP [cytosol] + H2O [cytosol] + potassium [extracellular space] → ADP [cytosol] + H+ [extracellular space] + potassium [cytosol] + phosphate [cytosol]
   Genes: IG9_RS20765 or IG9_RS20770 or IG9_RS20760

47. Zinc transport out via antiport
   H+ [extracellular space] + potassium [extracellular space] + Zinc [cytosol] ⇌ H+ [cytosol] + potassium [cytosol] + Zinc [extracellular space]
   Genes: IG9_RS06345 or IG9_RS16135

48. zinc transport via ABC system, EC 3.6.3.5
   ATP [cytosol] + H2O [cytosol] + Zinc [extracellular space] → ADP [cytosol] + H+ [cytosol] + phosphate [cytosol] + Zinc [cytosol]
   Genes: IG9_RS09405 and IG9_RS14875 and IG9_RS09410

49. cellobiose transport via PEPPyr PTS
   cellobiose [extracellular space] + Phosphoenolpyruvate [cytosol] → 6-Phospho-beta-D-glucosyl-(1,4)-D-glucose [cytosol] + Pyruvate [cytosol]
   Genes: ((IG9_RS20545 or IG9_RS24405 or IG9_RS24390) and (IG9_RS24400 or IG9_RS20555 or IG9_RS24385)) or (IG9_RS20550 or IG9_RS24410 or IG9_RS24395)

50. L-cysteinylglycine transport via ABC system
   ATP [cytosol] + L-cysteinylglycine [extracellular space] + H2O [cytosol] → ADP [cytosol] + L-cysteinylglycine [cytosol] + H+ [cytosol] + phosphate [cytosol]
   Genes: (IG9_RS20015 or IG9_RS18785) or (IG9_RS18795 or IG9_RS20500 or IG9_RS13400 or IG9_RS13880 or IG9_RS20025) or (IG9_RS20020 or IG9_RS18790 or IG9_RS21260) or (IG9_RS05490 or IG9_RS14820 or IG9_RS05485 or IG9_RS18805 or IG9_RS21280 or IG9_RS28220 or IG9_RS01730 or IG9_RS20035 or IG9_RS01545 or IG9_RS20315 or IG9_RS15590 or IG9_RS05480)

51. choline transport via proton symport, reversible
   Choline [extracellular space] + H+ [extracellular space] ⇌ Choline [cytosol] + H+ [cytosol]
   Genes: IG9_RS25555

52. citrate transport in via proton symport
   Citrate [extracellular space] + H+ [extracellular space] → Citrate [cytosol] + H+ [cytosol]

53. CO2 Transporter via Diffusion
   CO2 [extracellular space] ⇌ CO2 [cytosol]

54. cobalt transport in/out via permease (no H+)
   Co2+ [cytosol] ⇌ Co2+ [extracellular space]
   Genes: IG9_RS08430 or IG9_RS14775 or WP_002067031.1

55. Crotono-betaine ABC transport
   ATP [cytosol] + crotonobetaine [extracellular space] + H2O [cytosol] → ADP [cytosol] + crotonobetaine [cytosol] + H+ [cytosol] + phosphate [cytosol]
   Genes: (IG9_RS01240 or IG9_RS13840 or IG9_RS26565) and (IG9_RS26560 or IG9_RS01235 or IG9_RS13835) and (IG9_RS26570 or IG9_RS13835 or IG9_RS01245)

56. L-cysteine transport via ABC system, EC 3.6.3.21
   ATP [cytosol] + L-cysteine [extracellular space] + H2O [cytosol] → ADP [cytosol] + L-cysteine [cytosol] + H+ [cytosol] + phosphate [cytosol]
   Genes: 1053204.3.1020_19.peg

57. D-Alanine Transport via Proton Symport
   D-alanine [extracellular space] + H+ [extracellular space] ⇌ D-alanine [cytosol] + H+ [cytosol]
   Genes: IG9_RS21100 or (IG9_RS21100 and unknown gene)

58. Dextrin uptake via ABC transporter
   ATP [cytosol] + Dextrin [extracellular space] + H2O [cytosol] → ADP [cytosol] + Dextrin [cytosol] + H+ [cytosol] + phosphate [cytosol]

59. Gemcitabine (2,2-difluorodeoxycytidine) Purine nucleoside ABC transporter
   ATP [cytosol] + Gemcitabine [extracellular space] + H2O [cytosol] → ADP [cytosol] + Gemcitabine [cytosol] + H+ [cytosol] + phosphate [cytosol]

60. 2,2-Difluorodeoxyuridine export
   2,2-Difluorodeoxyuridine [cytosol] → 2,2-Difluorodeoxyuridine [extracellular space]

61. Deoxyribose transport via ABC system
   ATP [cytosol] + 2-deoxy-D-ribose [extracellular space] + H2O [cytosol] → ADP [cytosol] + 2-deoxy-D-ribose [cytosol] + H+ [cytosol] + phosphate [cytosol]
   Genes: IG9_RS21215 and IG9_RS21230 and (IG9_RS20735 or IG9_RS21220) and (IG9_RS21225 or IG9_RS20730)

62. d_Serine transport via proton symport
   H+ [extracellular space] + D-serine [extracellular space] ⇌ H+ [cytosol] + D-serine [cytosol]
   Genes: IG9_RS21100

63. D-Lactate Transport via Proton Symport
   H+ [extracellular space] + D-lactate [extracellular space] ⇌ H+ [cytosol] + D-lactate [cytosol]

64. ethanol reversible transport via proton symport
   Ethanol [extracellular space] + H+ [extracellular space] ⇌ Ethanol [cytosol] + H+ [cytosol]

65. 5-fluorocytosine transport via Faciliated Diffusion
   5-Fluorocytosine [extracellular space] ⇌ 5-Fluorocytosine [cytosol]
   Genes: 1053204.3.2151.peg

66. iron (II) transport via ABC system
   ATP [cytosol] + Fe2+ [extracellular space] + H2O [cytosol] → ADP [cytosol] + Fe2+ [cytosol] + H+ [cytosol] + phosphate [cytosol]
   Genes: IG9_RS11975 or IG9_RS21005 or WP_016092501.1 or IG9_RS21000

67. iron (III) transport via ABC system, EC 3.6.3.30
   ATP [cytosol] + Fe3+ [extracellular space] + H2O [cytosol] → ADP [cytosol] + Fe3+ [cytosol] + H+ [cytosol] + phosphate [cytosol]

68. Ferrichrome transport via ABC module
   ATP [cytosol] + Ferrichrome [extracellular space] + H2O [cytosol] → ADP [cytosol] + Ferrichrome [cytosol] + H+ [cytosol] + phosphate [cytosol]
   Genes: unknown genes and (IG9_RS22585 or IG9_RS04680 or IG9_RS25240) and unknown gene

69. iron (III) dicitrate transport via ABC system
   ATP [cytosol] + 2 Citrate [extracellular space] + Fe3+ [extracellular space] + H2O [cytosol] → ADP [cytosol] + 2 Citrate [cytosol] + Fe3+ [cytosol] + H+ [cytosol] + phosphate [cytosol]
   Genes: IG9_RS13930 or IG9_RS04675

70. Folate Transport by ABCa11
   ATP [cytosol] + Folate [cytosol] + H2O [cytosol] → ADP [cytosol] + Folate [extracellular space] + H+ [cytosol] + phosphate [cytosol]
   Genes: 1053204.3.5897_27.peg or 1053204.3.5898_27.peg or 1053204.3.5899_26.peg

71. formate transport in via proton symport
   Formate [extracellular space] + H+ [extracellular space] ⇌ Formate [cytosol] + H+ [cytosol]
   Genes: IG9_RS16430 or IG9_RS06310

72. D-fructose transport via PEP:Pyr PTS
   D-Fructose [extracellular space] + Phosphoenolpyruvate [cytosol] → D-Fructose 1-phosphate [cytosol] + Pyruvate [cytosol]
   Genes: IG9_RS06260 and IG9_RS08245 and IG9_RS06260 and IG9_RS06260 and unknown gene

73. Transport of D-Fructose via Uniport
   D-Fructose [extracellular space] ⇌ D-Fructose [cytosol]

74. Galactitol transport via PEP:Pyr PTS
   galactitol [extracellular space] + Phosphoenolpyruvate [cytosol] → Galactitol 1-phosphate [cytosol] + Pyruvate [cytosol]
   Genes: IG9_RS08245 and unknown genes

75. D-glucosamine transport via PEP:Pyr PTS
   D-Glucosamine [extracellular space] + Phosphoenolpyruvate [cytosol] → D-Glucosamine 6-phosphate [cytosol] + Pyruvate [cytosol]
   Genes: IG9_RS08245 and unknown gene

76. gbbtn[c] ABC transport
   ATP [cytosol] + gamma-butyrobetaine [extracellular space] + H2O [cytosol] → ADP [cytosol] + gamma-butyrobetaine [cytosol] + H+ [cytosol] + phosphate [cytosol]
   Genes: (IG9_RS26565 or IG9_RS01240 or IG9_RS13840) and (IG9_RS13835 or IG9_RS26560 or IG9_RS01235) and (IG9_RS26570 or IG9_RS13835 or IG9_RS01245)

77. D-gluconate transport via proton symport, reversible
   D-gluconate [extracellular space] + H+ [extracellular space] ⇌ D-gluconate [cytosol] + H+ [cytosol]
   Genes: IG9_RS13865

78. D-glucose transport via ABC system, EC 3.6.3.17
   ATP [cytosol] + D-glucose [extracellular space] + H2O [cytosol] → ADP [cytosol] + D-glucose [cytosol] + H+ [cytosol] + phosphate [cytosol]
   Genes: IG9_RS15840

79. D-glucose transport via PEP:Pyr PTS
   D-glucose [extracellular space] + Phosphoenolpyruvate [cytosol] → D-Glucose 6-phosphate [cytosol] + Pyruvate [cytosol]
   Genes: (IG9_RS24935 and unknown genes or (IG9_RS24935 and IG9_RS08245 and unknown genes or (IG9_RS22435 and IG9_RS22435)

80. L-glutamate transport via proton symport, reversible
   L-glutamate [extracellular space] + H+ [extracellular space] ⇌ L-glutamate [cytosol] + H+ [cytosol]
   Genes: IG9_RS17770 or (IG9_RS17570 or IG9_RS15940)

81. Glycyl-L-asparagine transport via ABC system
   ATP [cytosol] + Glycyl-L-asparagine [extracellular space] + H2O [cytosol] → ADP [cytosol] + Glycyl-L-asparagine [cytosol] + H+ [cytosol] + phosphate [cytosol]
   Genes: (IG9_RS18785 or IG9_RS20015) or (IG9_RS18795 or IG9_RS20500 or IG9_RS20025 or IG9_RS13880 or IG9_RS13400) or (IG9_RS18790 or IG9_RS20020 or IG9_RS21260) or (IG9_RS15590 or IG9_RS05480 or IG9_RS28220 or IG9_RS20035 or IG9_RS01730 or IG9_RS01545 or IG9_RS20315 or IG9_RS18805 or IG9_RS21280 or IG9_RS05490 or IG9_RS14820 or IG9_RS05485)

82. Glycyl-L-aspartate transport via ABC system
   ATP [cytosol] + Glycyl-L-aspartate [extracellular space] + H2O [cytosol] → ADP [cytosol] + Glycyl-L-aspartate [cytosol] + H+ [cytosol] + phosphate [cytosol]
   Genes: (IG9_RS18785 or IG9_RS20015) or (IG9_RS18795 or IG9_RS13880 or IG9_RS20025 or IG9_RS13400 or IG9_RS20500) or (IG9_RS20020 or IG9_RS18790 or IG9_RS21260) or (IG9_RS14820 or IG9_RS05485 or IG9_RS05490 or IG9_RS18805 or IG9_RS21280 or IG9_RS01545 or IG9_RS20315 or IG9_RS20035 or IG9_RS01730 or IG9_RS28220 or IG9_RS05480 or IG9_RS15590)

83. Glycine betaine transport via ABC system
   ATP [cytosol] + glycine betaine [extracellular space] + H2O [cytosol] → ADP [cytosol] + glycine betaine [cytosol] + H+ [cytosol] + phosphate [cytosol]
   Genes: ((IG9_RS26565 or IG9_RS01240 or IG9_RS13840) and (IG9_RS01235 or IG9_RS26560 or IG9_RS13835) and (IG9_RS26570 or IG9_RS01245 or IG9_RS13835)) or (IG9_RS26565 or IG9_RS01240 or IG9_RS13840)

84. Glycine betaine transport via proton symport, reversible
   glycine betaine [extracellular space] + H+ [extracellular space] ⇌ glycine betaine [cytosol] + H+ [cytosol]
   Genes: IG9_RS24515 or IG9_RS21770

85. sn-Glycerol 3-phosphate transport via ABC system, EC 3.6.3.20
   ATP [cytosol] + Glycerol 3-phosphate [extracellular space] + H2O [cytosol] → ADP [cytosol] + Glycerol 3-phosphate [cytosol] + H+ [cytosol] + phosphate [cytosol]
   Genes: IG9_RS21710 or IG9_RS21695 or IG9_RS21700 or IG9_RS21705

86. glycerol-3-phosphate transport in via proton symport irreversible
   Glycerol 3-phosphate [extracellular space] + H+ [extracellular space] → Glycerol 3-phosphate [cytosol] + H+ [cytosol]
   Genes: WP_002090935.1 or IG9_RS21255

87. Gly-Cys ABC transporter
   ATP [cytosol] + Gly-Cys [extracellular space] + H2O [cytosol] → ADP [cytosol] + Gly-Cys [cytosol] + H+ [cytosol] + phosphate [cytosol]
   Genes: (IG9_RS20015 or IG9_RS18785) or (IG9_RS18795 or IG9_RS20500 or IG9_RS13400 or IG9_RS20025 or IG9_RS13880) or (IG9_RS21260 or IG9_RS20020 or IG9_RS18790) or (IG9_RS01545 or IG9_RS20315 or IG9_RS28220 or IG9_RS01730 or IG9_RS20035 or IG9_RS05480 or IG9_RS15590 or IG9_RS05485 or IG9_RS14820 or IG9_RS05490 or IG9_RS18805 or IG9_RS21280)

88. Glycerol Transport via Channel
   Glycerol [cytosol] ⇌ Glycerol [extracellular space]
   Genes: IG9_RS19520

89. Glycyl-L-glutamine transport via ABC system
   ATP [cytosol] + Glycyl-L-glutamine [extracellular space] + H2O [cytosol] → ADP [cytosol] + Glycyl-L-glutamine [cytosol] + H+ [cytosol] + phosphate [cytosol]
   Genes: (IG9_RS18785 or IG9_RS20015) or (IG9_RS18795 or IG9_RS20500 or IG9_RS13400 or IG9_RS20025 or IG9_RS13880) or (IG9_RS21260 or IG9_RS20020 or IG9_RS18790) or (IG9_RS14820 or IG9_RS05485 or IG9_RS05490 or IG9_RS21280 or IG9_RS18805 or IG9_RS01545 or IG9_RS20315 or IG9_RS28220 or IG9_RS20035 or IG9_RS01730 or IG9_RS05480 or IG9_RS15590)

90. Glycyl-L-glutamate transport via ABC system
   ATP [cytosol] + Glycyl-L-glutamate [extracellular space] + H2O [cytosol] → ADP [cytosol] + Glycyl-L-glutamate [cytosol] + H+ [cytosol] + phosphate [cytosol]
   Genes: (IG9_RS18785 or IG9_RS20015) or (IG9_RS20025 or IG9_RS13880 or IG9_RS13400 or IG9_RS20500 or IG9_RS18795) or (IG9_RS18790 or IG9_RS20020 or IG9_RS21260) or (IG9_RS21280 or IG9_RS18805 or IG9_RS14820 or IG9_RS05485 or IG9_RS05490 or IG9_RS05480 or IG9_RS15590 or IG9_RS01545 or IG9_RS20315 or IG9_RS28220 or IG9_RS01730 or IG9_RS20035)